1423763.3 (emmamglass/ProbioticsAndWomensHealth): Metabolism of xenobiotics by cytochrome P450
Organism: Lactobacillus kalixensis DSM 16043
21 reactions and 4 genes.
The model file names no subsystems; reactions are grouped by the subsystem or pathway that their identifiers have in BiGG, VMH, KEGG or MetaCyc, so a group may be only a fragment of its pathway.
The model names genes by KEGG entries, such as spei:EHW89_08225. These are probably homologs, not this organism's own genes.

- Chloral hydrate + NADH + H+ ⇌ Trichloroethanol + H2O + NAD in the cytosol. Trichloroethanol:NAD+ oxidoreductase (EC 1.1.1.1), encoded by spei:EHW89_08225 or lre:Lreu_1589.
- GSH + 2,3-Epoxyaflatoxin B1 ⇌ Aflatoxin B1exo-8,9-epoxide-GSH in the cytosol. glutathione-S-transferase (EC 2.5.1.18), encoded by sar:SAR0971.
- 2,2-Dichlorooxirane + GSH ⇌ 2-(S-Glutathionyl)acetyl chloride + Cl- + H+ in the cytosol. 1,1-Dichloroethylene-Epoxide:Glutathione S-(Chloroepoxyethyl)Transferase [2-(S-Glutathionyl)Acetyl-Chloride-Forming] (EC 2.5.1.18), encoded by sar:SAR0971.
- TCE + GSH ⇌ DCVG + H+ + Cl- in the cytosol. Trichloroethene:Glutathione S-(1,2-Dichlorovinyl)Transferase (EC 2.5.1.18), encoded by sar:SAR0971.
- GSH + 2-(S-Glutathionyl)acetyl chloride ⇌ 2-(S-Glutathionyl)acetyl glutathione + H+ + Cl- in the cytosol. 2-(S-Glutathionyl)Acetyl-Chloride:Glutathione 2-(S-Glutathionyl)Acetyltransferase (EC 2.5.1.18), encoded by sar:SAR0971.
- Chloroacetyl chloride + GSH ⇌ S-(2-Chloroacetyl)glutathione + H+ + Cl- in the cytosol. Chloroacetyl-Chloride:Glutathione S-Chloroacetyltransferase (EC 2.5.1.18), encoded by sar:SAR0971.
- 1-Nitronaphthalene-5,6-oxide + GSH ⇌ 1-Nitro-5-hydroxy-6-glutathionyl-5,6-dihydronaphthalene in the cytosol. 1-Nitro-5-Hydroxy-6-Glutathionyl-5,6-Dihydronaphthalene Glutathione-Lyase (Epoxide-Forming) (EC 2.5.1.18), encoded by sar:SAR0971.
- 1-Nitronaphthalene-7,8-oxide + GSH ⇌ 1-Nitro-7-hydroxy-8-glutathionyl-7,8-dihydronaphthalene in the cytosol. 1-Nitro-7-Hydroxy-8-Glutathionyl-7,8-Dihydronaphthalene Glutathione-Lyase (Epoxide-Forming) (EC 2.5.1.18), encoded by sar:SAR0971.
- Bromobenzene-2,3-oxide + GSH ⇌ 2,3-Dihydro-2-S-glutathionyl-3-hydroxy bromobenzene in the cytosol. 2,3-Dihydro-2-S-Glutathionyl-3-Hydroxy Bromobenzene Glutathione-Lyase (Epoxide-Forming) (EC 2.5.1.18), encoded by sar:SAR0971.
- Benzo[a]pyrene-cis-7,8-dihydrodiol + GSH ⇌ 7,8-Dihydro-7-hydroxy-8-S-glutathionyl-benzo[a]pyrene + H2O in the cytosol. 7,8-dihydro-7-hydroxy-8-S-glutathionyl-benzo[a]pyrene hydrolase (EC 2.5.1.18), encoded by sar:SAR0971.
- (1S,2R)-Naphthalene epoxide + GSH ⇌ (1S)-Hydroxy-(2S)-glutathionyl-1,2-dihydronaphthalene in the cytosol. (1S)-Hydroxy-(2S)-Glutathionyl-1,2-Dihydronaphthalene Glutathione-Lyase (Epoxide-Forming) (EC 2.5.1.18), encoded by sar:SAR0971.
- 2,2-Dichloroacetaldehyde + GSH ⇌ S-(2,2-Dichloro-1-hydroxy)ethyl glutathione in the cytosol. S-(2,2-Dichloro-1-Hydroxy)Ethyl-Glutathione 2,2-Dichloroacetaldehyde-Lyase (Glutathione-Forming) (EC 2.5.1.18), encoded by sar:SAR0971.
- Benzo[a]pyrene-4,5-oxide + GSH ⇌ 4,5-Dihydro-4-hydroxy-5-S-glutathionyl-benzo[a]pyrene in the cytosol. 4,5-Dihydro-4-Hydroxy-5-S-Glutathionyl-Benzo[A]Pyrene Glutathione-Lyase (Epoxide-Forming) (EC 2.5.1.18), encoded by sar:SAR0971.
- 2-Bromoacetaldehyde + GSH ⇌ HBr + S-(Formylmethyl)glutathione + H+ in the cytosol. 2-Bromoacetaldehyde:Glutathione S-(Formylmethyl)Transferase (EC 2.5.1.18), encoded by sar:SAR0971.
- 1,2-Dibromoethane + GSH ⇌ Glutathione episulfonium ion + H+ + 2 HBr in the cytosol. 1,2-Dibromoethane:Glutathione Ethylenetransferase (EC 2.5.1.18), encoded by sar:SAR0971.
- GSH + (1S,2R)-Naphthalene epoxide ⇌ (1R)-Glutathionyl-(2R)-hydroxy-1,2-dihydronaphthalene in the cytosol. (1R)-Glutathionyl-(2R)-Hydroxy-1,2-Dihydronaphthalene Glutathione-Lyase (Epoxide-Forming) (EC 2.5.1.18), encoded by sar:SAR0971.
- Bromobenzene-3,4-oxide + GSH ⇌ 3,4-Dihydro-3-hydroxy-4-S-glutathionyl bromobenzene in the cytosol. 3,4-Dihydro-3-Hydroxy-4-S-Glutathionyl Bromobenzene Glutathione-Lyase (Epoxide-Forming) (EC 2.5.1.18), encoded by sar:SAR0971.
- GSH + 1-Nitronaphthalene-5,6-oxide ⇌ 1-Nitro-5-glutathionyl-6-hydroxy-5,6-dihydronaphthalene in the cytosol. 1-Nitro-5-Glutathionyl-6-Hydroxy-5,6-Dihydronaphthalene Glutathione-Lyase (Epoxide-Forming) (EC 2.5.1.18), encoded by sar:SAR0971.
- (1R,2S)-Naphthalene epoxide + GSH ⇌ (1R)-Hydroxy-(2R)-glutathionyl-1,2-dihydronaphthalene in the cytosol. (1R)-Hydroxy-(2R)-Glutathionyl-1,2-Dihydronaphthalene Glutathione-Lyase (Epoxide-Forming) (EC 2.5.1.18), encoded by sar:SAR0971.
- GSH + 1-Nitronaphthalene-7,8-oxide ⇌ 1-Nitro-7-glutathionyl-8-hydroxy-7,8-dihydronaphthalene in the cytosol. 1-Nitro-7-Glutathionyl-8-Hydroxy-7,8-Dihydronaphthalene Glutathione-Lyase (Epoxide-Forming) (EC 2.5.1.18), encoded by sar:SAR0971.
- 1,2-Dihydronaphthalene-1,2-diol + NADP → 1,2-Naphthalenediol + NADPH + H+ in the cytosol. 1,2-Dihydronaphthalene-1,2-diol dehydrogenase (EC 1.3.1.20), encoded by ppol:X809_04420.